The Consensus Genome-Scale Metabolic Model of Yeast (hongzhonglu/digital_cell_course): Riboflavin metabolism
Organism: Saccharomyces cerevisiae S288C
9 reactions and 8 genes.

1. 3,4-dihydroxy-2-butanone-4-phosphate synthase (r_0038), EC 4.1.99.12
   D-ribulose 5-phosphate => 2-hydroxy-3-oxobutyl phosphate + formate + H+  (cytoplasm)
   Genes: RIB3
   Evidence: PMID 12595523

2. riboflavin synthase (r_0967), EC 2.5.1.78
   2-hydroxy-3-oxobutyl phosphate + 5-amino-6-(D-ribitylamino)uracil => 6,7-dimethyl-8-(1-D-ribityl)lumazine + H+ + 2 H2O + phosphate  (cytoplasm)
   Genes: RIB4
   Note: model.S(601,738) curated (PR #222)

3. riboflavin synthase (r_0968), EC 2.5.1.9
   2 6,7-dimethyl-8-(1-D-ribityl)lumazine + H+ => 5-amino-6-(D-ribitylamino)uracil + riboflavin  (cytoplasm)
   Genes: RIB5
   Note: model.S(601,739) curated (PR #222)

4. riboflavin-5-phosphate phosphohydrolase (r_4216), EC 3.1.3.2
   FMN + H2O <=> phosphate + riboflavin  (cytoplasm)
   Genes: DIA3
   Note: added after new annotation (PR #142)

5. FMN adenylyltransferase (r_0440), EC 2.7.7.2
   ATP + FMN + H+ => diphosphate + FAD  (cytoplasm)
   Genes: FAD1

6. GTP cyclohydrolase II (r_0525), EC 3.5.4.25
   GTP + 3 H2O => 2,5-diamino-4-hydroxy-6-(5-phosphoribosylamino)pyrimidine + diphosphate + formate + 2 H+  (cytoplasm)
   Genes: RIB1

7. 2,5-diamino-6-ribosylamino-4(3H)-pyrimidinone 5'-phosphate reductase (NADPH) (r_0015), EC 1.1.1.302
   2,5-diamino-4-hydroxy-6-(5-phosphoribosylamino)pyrimidine + H+ + NADPH => 2,5-diamino-6-(5-phosphono)ribitylamino-4(3H)-pyrimidinone + NADP(+)  (cytoplasm)
   Genes: RIB7
   Evidence: PMID 9068650

8. 2,5-diamino-6-ribitylamino-4(3H)-pyrimidinone 5'-phosphate deaminase (r_0014), EC 3.5.4.26, 5.4.99.28
   2,5-diamino-6-(5-phosphono)ribitylamino-4(3H)-pyrimidinone + H+ + H2O => 5-amino-6-(5-phosphoribitylamino)uracil + ammonium  (cytoplasm)
   Genes: RIB2
   Evidence: PMID 9068650
   Note: KEGG ID curated (PR #220)

9. pyrimidine phosphatase (r_2030)
   5-amino-6-(5-phosphoribitylamino)uracil + H2O => 5-amino-6-(D-ribitylamino)uracil + phosphate  (cytoplasm)